# Cysteine and methionine metabolism - Chitinophaga sp. XS-30
KEGG pathway chit00270
Organism: Chitinophaga sp. XS-30 (Prokaryotes > Bacteria > Bacteroidota > Chitinophaga)
Genes are placed on KEGG's reference pathway by orthology. The organism may not use every step.
Class: Metabolism > Amino acid metabolism

Cysteine and methionine are sulfur-containing amino acids. Cysteine is synthesized from serine through different pathways in different organism groups. In bacteria and plants, cysteine is converted from serine (via acetylserine) by transfer of hydrogen sulfide. In animals, methionine-derived homocysteine is used as sulfur source and its condensation product with serine (cystathionine) is converted to cysteine. Cysteine is metabolized to pyruvate in multiple routes. Methionine is an essential amino acid, which animals cannot synthesize. In bacteria and plants, methionine is synthesized from aspartate. S-Adenosylmethionine (SAM), synthesized from methionine and ATP, is a methyl group donor in many important transfer reactions including DNA methylation for regulation of gene expression. SAM may also be used to regenerate methionine in the methionine salvage pathway.

Methionine degradation (module M00035, complete in this genome)
(1) L-Methionine => S-Adenosyl-L-methionine. Orthophosphate + Diphosphate + S-Adenosyl-L-methionine <=> ATP + L-Methionine + H2O (R00177, EC 2.5.1.6). Catalysed by S-adenosylmethionine synthetase: FW415_17645.
(2) S-Adenosyl-L-methionine => S-Adenosyl-L-homocysteine. S-Adenosyl-L-methionine + DNA cytosine <=> S-Adenosyl-L-homocysteine + 5-Methylcytosine in DNA (R04858, EC 2.1.1.37). Catalysed by DNA (cytosine-5)-methyltransferase 1: dcm (FW415_03365).
(3) S-Adenosyl-L-homocysteine => L-Homocysteine. S-Adenosyl-L-homocysteine + H2O <=> Adenosine + L-Homocysteine (R00192, EC 3.13.2.1). Catalysed by adenosylhomocysteinase: FW415_09980.
(4) L-Serine + L-Homocysteine => L-Cystathionine. L-Serine + L-Homocysteine <=> L-Cystathionine + H2O (R01290, EC 4.2.1.22). Catalysed by cystathionine beta-synthase: FW415_17780.

Methionine biosynthesis, aspartate => homoserine => methionine (module M00017, partly present)
(1) L-Aspartate => 4-Phospho-L-aspartate. ATP + L-Aspartate <=> ADP + 4-Phospho-L-aspartate (R00480, EC 2.7.2.4). Catalysed by aspartate kinase: FW415_08120, FW415_18800; bifunctional aspartokinase / homoserine dehydrogenase 1: thrA (FW415_18940).
(2) 4-Phospho-L-aspartate => L-Aspartate 4-semialdehyde. L-Aspartate 4-semialdehyde + Orthophosphate + NADP+ <=> 4-Phospho-L-aspartate + NADPH + H+ (R02291, EC 1.2.1.11). Catalysed by aspartate-semialdehyde dehydrogenase: FW415_03080.
(3) L-Aspartate 4-semialdehyde <=> L-Homoserine. L-Homoserine + NAD+ <=> L-Aspartate 4-semialdehyde + NADH + H+ (R01773, EC 1.1.1.3). Catalysed by homoserine dehydrogenase: FW415_09460; bifunctional aspartokinase / homoserine dehydrogenase 1: thrA. Alternatively: L-Homoserine + NADP+ <=> L-Aspartate 4-semialdehyde + NADPH + H+ (R01775, EC 1.1.1.3). Catalysed by homoserine dehydrogenase: FW415_09460; bifunctional aspartokinase / homoserine dehydrogenase 1: thrA.
(4) L-Homoserine <=> O-Succinyl-L-homoserine. Succinyl-CoA + L-Homoserine <=> CoA + O-Succinyl-L-homoserine (R01777, EC 2.3.1.46). Catalysed by homoserine O-acetyltransferase/O-succinyltransferase: metX (FW415_17495).
(5) O-Succinyl-L-homoserine => L-Cystathionine. Reaction R03260. No gene is listed for this step.
(6) From the product of step 3: L-Homoserine => O-Phospho-L-homoserine. ATP + L-Homoserine <=> ADP + O-Phospho-L-homoserine (R01771, EC 2.7.1.39). Catalysed by homoserine kinase: FW415_18945.
(7) O-Phospho-L-homoserine => L-Cystathionine. Reaction R13363. No gene is listed for this step.
(8) L-Cystathionine => L-Homocysteine. Reaction R01286. No gene is listed for this step.
(9) L-Homocysteine => L-Methionine. 5-Methyltetrahydrofolate + L-Homocysteine <=> Tetrahydrofolate + L-Methionine (R00946, EC 2.1.1.13). Catalysed by 5-methyltetrahydrofolate--homocysteine methyltransferase: FW415_04970, metH (FW415_04975). Alternatively: 5-Methyltetrahydropteroyltri-L-glutamate + L-Homocysteine <=> Tetrahydropteroyltri-L-glutamate + L-Methionine (R04405, EC 2.1.1.14). Catalysed by 5-methyltetrahydropteroyltriglutamate--homocysteine methyltransferase: metE (FW415_05910).

Further reactions
- L-Cystathionine <=> L-Cysteine. L-Cystathionine + H2O <=> L-Cysteine + Ammonia + 2-Oxobutanoate (R01001, EC 4.4.1.1). Catalysed by cystathionine gamma-lyase / homocysteine desulfhydrase: FW415_09465.
- L-Serine <=> O-Acetyl-L-serine. L-Serine + Acetyl-CoA <=> O-Acetyl-L-serine + CoA (R00586, EC 2.3.1.30). Catalysed by serine O-acetyltransferase: FW415_10395, FW415_13650.
- L-Methionine => Methanethiol. L-Methionine + H2O <=> Methanethiol + Ammonia + 2-Oxobutanoate (R00654, EC 4.4.1.11). Catalysed by methionine-gamma-lyase: FW415_23850.
- Methanethiol => L-Methionine. O-Acetyl-L-homoserine + Methanethiol <=> L-Methionine + Acetate (R00651, EC 2.5.1.49). Catalysed by O-acetylhomoserine (thiol)-lyase: FW415_14750.
- L-Homoserine => O-Acetyl-L-homoserine. Acetyl-CoA + L-Homoserine <=> CoA + O-Acetyl-L-homoserine (R01776, EC 2.3.1.31). Catalysed by homoserine O-acetyltransferase/O-succinyltransferase: metX.
- O-Acetyl-L-homoserine => L-Homocysteine. O-Acetyl-L-homoserine + Hydrogen sulfide <=> L-Homocysteine + Acetate (R01287, EC 2.5.1.49). Catalysed by O-acetylhomoserine (thiol)-lyase: FW415_14750.
- O-Acetyl-L-homoserine => L-Homocysteine. O-Acetyl-L-homoserine + Thiosulfate + Thioredoxin + H+ <=> L-Homocysteine + Sulfite + Thioredoxin disulfide + Acetate (R02026). Catalysed by O-acetylhomoserine (thiol)-lyase: FW415_14750.
- 2-Oxobutanoate <=> (S)-2-Aminobutanoate. (S)-2-Aminobutanoate + 2-Oxoglutarate <=> 2-Oxobutanoate + L-Glutamate (R10991, EC 2.6.1.42). Catalysed by branched-chain amino acid aminotransferase: FW415_11355, FW415_22730, FW415_23910.
- O-Succinyl-L-homoserine => L-Homocysteine. O-Succinyl-L-homoserine + Hydrogen sulfide <=> L-Homocysteine + Succinate (R01288, EC 2.5.1.-). Catalysed by O-succinylhomoserine sulfhydrylase: FW415_17485.
- L-Cysteine <=> Pyruvate. L-Cysteine + H2O <=> Hydrogen sulfide + Pyruvate + Ammonia (R00782, EC 4.4.1.1). Catalysed by cystathionine gamma-lyase / homocysteine desulfhydrase: FW415_09465.
- 3-Sulfino-L-alanine => 3-Sulfinylpyruvate. 3-Sulfino-L-alanine + 2-Oxoglutarate <=> 3-Sulfinylpyruvate + L-Glutamate (R02619, EC 2.6.1.1). Catalysed by aspartate aminotransferase: FW415_03920, FW415_12800, FW415_22500.
- L-Cysteine <=> Mercaptopyruvate. L-Cysteine + 2-Oxoglutarate <=> Mercaptopyruvate + Glutamate (R00896, EC 2.6.1.1). Catalysed by aspartate aminotransferase: FW415_03920, FW415_12800, FW415_22500.
- L-Cysteate <=> 3-Sulfopyruvate. L-Cysteate + 2-Oxoglutarate <=> 3-Sulfopyruvate + L-Glutamate (R02433, EC 2.6.1.1). Catalysed by aspartate aminotransferase: FW415_03920, FW415_12800, FW415_22500.
- L-Cystine => Thiocysteine. L-Cystine + H2O <=> Pyruvate + Ammonia + Thiocysteine (R02408, EC 4.4.1.1). Catalysed by cystathionine gamma-lyase / homocysteine desulfhydrase: FW415_09465.
- L-Serine => Dehydroalanine. L-Serine <=> Dehydroalanine + H2O (R00590, EC 4.3.1.17). Catalysed by L-serine dehydratase: FW415_12735.
- O-Phospho-L-serine <=> 3-Phosphonooxypyruvate. O-Phospho-L-serine + 2-Oxoglutarate <=> 3-Phosphonooxypyruvate + L-Glutamate (R04173, EC 2.6.1.52). Catalysed by phosphoserine aminotransferase: serC (FW415_06990).
- 3-Phosphonooxypyruvate <=> 3-Phospho-D-glycerate. 3-Phospho-D-glycerate + NAD+ <=> 3-Phosphonooxypyruvate + NADH + H+ (R01513, EC 1.1.1.95). Catalysed by D-3-phosphoglycerate dehydrogenase / 2-oxoglutarate reductase: FW415_06675, FW415_11705, FW415_15175, serA (FW415_15835).
- O-Acetyl-L-serine => S-Sulfo-L-cysteine. O-Acetyl-L-serine + Thiosulfate <=> S-Sulfo-L-cysteine + Acetate (R03132, EC 2.5.1.144). Catalysed by S-sulfo-L-cysteine synthase (O-acetyl-L-serine-dependent): cysM (FW415_10390).
- L-Methionine S-oxide => L-Methionine. L-Methionine + Thioredoxin disulfide + H2O <=> L-Methionine S-oxide + Thioredoxin (R02025, EC 1.8.4.14). Catalysed by L-methionine (R)-S-oxide reductase: FW415_14305.
- (2R)-3-Sulfolactate <=> 3-Sulfopyruvate. (2R)-3-Sulfolactate + NAD+ <=> 3-Sulfopyruvate + NADH + H+ (R07136, EC 1.1.1.37). Catalysed by malate dehydrogenase: mdh (FW415_22430).

Compounds on the reference map, across all species
S-Adenosyl-L-methionine; S-Adenosyl-L-homocysteine; Pyruvate; L-Alanine; L-Aspartate; Glutathione; Sulfate; L-Serine; L-Methionine; Sulfite; L-Cysteine; 2-Oxobutanoate; L-Homocysteine; 5'-Methylthioadenosine; 3-Phospho-D-glycerate; L-Homoserine; Hydrogen sulfide; Methanethiol; L-Aspartate 4-semialdehyde; L-Cystine; L-Cysteate; 3-Sulfino-L-alanine; D-Cysteine; Mercaptopyruvate; O-Acetyl-L-serine; O-Phospho-L-serine; O-Acetyl-L-homoserine; O-Phospho-L-homoserine; O-Succinyl-L-homoserine; S-Adenosylmethioninamine; 4-Methylthio-2-oxobutanoic acid; 1-Aminocyclopropane-1-carboxylate; L-Homocystine; Thiocysteine; Dehydroalanine; L-Cystathionine; (S)-2-Aminobutanoate; L-Methionine S-oxide; 4-Phospho-L-aspartate; 5-Methylthio-D-ribose; N-Formylmethionine; 3-Phosphonooxypyruvate; S-Inosyl-L-homocysteine; S-Ribosyl-L-homocysteine; S-Methyl-5-thio-D-ribose 1-phosphate; S-Methyl-5-thio-D-ribulose 1-phosphate; Nicotianamine; Aminoacyl-L-methionine; S-Glutathionyl-L-cysteine; 3-Sulfinylpyruvate; 3-Sulfopyruvate; 3-Mercaptolactate; S-Sulfo-L-cysteine; Ethylene; 3-(Methylthio)propanoate; Sulfur dioxide; 1-Deoxy-D-xylulose 5-phosphate; HSO3-; (S)-3-Sulfolactate; (2R)-3-Sulfolactate; 1,2-Dihydroxy-5-(methylthio)pent-1-en-3-one; 2,3-Diketo-5-methylthiopentyl-1-phosphate; 2-Hydroxy-3-keto-5-methylthiopentenyl-1-phosphate; N-Acyl-L-homoserine lactone; 5'-S-Methyl-5'-thioinosine; gamma-L-Glutamyl-L-2-aminobutyrate; Ophthalmate; S-Methyl-1-thio-D-xylulose 5-phosphate

Modules complete in this genome
- Methionine degradation (M00035)

Related pathways
- Glycolysis / Gluconeogenesis; Alanine, aspartate and glutamate metabolism; Glycine, serine and threonine metabolism; Valine, leucine and isoleucine biosynthesis; Taurine and hypotaurine metabolism; Glutathione metabolism; Pyruvate metabolism; Propanoate metabolism; Pantothenate and CoA biosynthesis; Terpenoid backbone biosynthesis; Sulfur metabolism
